# Metabolic pathways - Oceanicoccus sagamiensis (part 4 of 7)
KEGG pathway osg01100
Organism: Oceanicoccus sagamiensis (Prokaryotes > Bacteria > other Gammaproteobacteria > Oceanicoccus)
Derived from the reference map by orthology, which does not show that the pathway is active here.

Siroheme biosynthesis, glutamyl-tRNA => siroheme (module M00846, partly present)
5. Hydroxymethylbilane <=> Uroporphyrinogen III. Reaction R03165 (BST96_08480), as in step 6 of module M00121.
6. Uroporphyrinogen III <=> Precorrin 2. 2 S-Adenosyl-L-methionine + Uroporphyrinogen III <=> 2 S-Adenosyl-L-homocysteine + Precorrin 2 (R03194, EC 2.1.1.107). Catalysed by uroporphyrin-III C-methyltransferase / precorrin-2 dehydrogenase / sirohydrochlorin ferrochelatase: BST96_17680; uroporphyrin-III C-methyltransferase: BST96_08485.
7. Precorrin 2 <=> Sirohydrochlorin. Precorrin 2 + NAD+ <=> Sirohydrochlorin + NADH + H+ (R03947, EC 1.3.1.76). Catalysed by uroporphyrin-III C-methyltransferase / precorrin-2 dehydrogenase / sirohydrochlorin ferrochelatase: BST96_17680.
8. Sirohydrochlorin <=> Siroheme. Siroheme + 2 H+ <=> Fe2+ + Sirohydrochlorin (R02864, EC 4.99.1.4). Catalysed by uroporphyrin-III C-methyltransferase / precorrin-2 dehydrogenase / sirohydrochlorin ferrochelatase: BST96_17680.

PreQ1 biosynthesis, GTP => 7-Aminomethyl-7-deazaguanine (module M00988, partly present)
1. GTP <=> Formamidopyrimidine nucleoside triphosphate. GTP + H2O <=> Formamidopyrimidine nucleoside triphosphate (R00428, EC 3.5.4.16). Catalysed by GTP cyclohydrolase IA: BST96_11240, BST96_19635.
2. Formamidopyrimidine nucleoside triphosphate <=> 2,5-Diaminopyrimidine nucleoside triphosphate. Formamidopyrimidine nucleoside triphosphate + H2O <=> 2,5-Diaminopyrimidine nucleoside triphosphate + Formate (R05046, EC 3.5.4.16). Catalysed by GTP cyclohydrolase IA: BST96_11240, BST96_19635.
3. 2,5-Diaminopyrimidine nucleoside triphosphate <=> 2,5-Diamino-6-(5'-triphosphoryl-3',4'-trihydroxy-2'-oxopentyl)-amino-4-oxopyrimidine (R05048, EC 3.5.4.16). Catalysed by GTP cyclohydrolase IA: BST96_11240, BST96_19635.
4. 2,5-Diamino-6-(5'-triphosphoryl-3',4'-trihydroxy-2'-oxopentyl)-amino-4-oxopyrimidine <=> 7,8-Dihydroneopterin 3'-triphosphate. 7,8-Dihydroneopterin 3'-triphosphate + H2O <=> 2,5-Diamino-6-(5'-triphosphoryl-3',4'-trihydroxy-2'-oxopentyl)-amino-4-oxopyrimidine (R04639, EC 3.5.4.16). Catalysed by GTP cyclohydrolase IA: BST96_11240, BST96_19635.
5. 7,8-Dihydroneopterin 3'-triphosphate <=> 6-Carboxy-5,6,7,8-tetrahydropterin. 7,8-Dihydroneopterin 3'-triphosphate + H2O <=> 6-Carboxy-5,6,7,8-tetrahydropterin + Acetaldehyde + Triphosphate (R09959, EC 4.1.2.50). Catalysed by 6-pyruvoyltetrahydropterin/6-carboxytetrahydropterin synthase: BST96_14735, BST96_15940.
6. 6-Carboxy-5,6,7,8-tetrahydropterin <=> 7-Carboxy-7-carbaguanine. 6-Carboxy-5,6,7,8-tetrahydropterin <=> 7-Carboxy-7-carbaguanine + Ammonia (R10002, EC 4.3.99.3). Catalysed by 7-carboxy-7-deazaguanine synthase: BST96_13780.
7. 7-Carboxy-7-carbaguanine <=> 7-Cyano-7-carbaguanine. Reaction R09978. No gene is listed for this step.
8. 7-Cyano-7-carbaguanine <=> 7-Aminomethyl-7-carbaguanine. 7-Aminomethyl-7-carbaguanine + 2 NADP+ <=> 7-Cyano-7-carbaguanine + 2 NADPH + 2 H+ (R07605, EC 1.7.1.13). Catalysed by 7-cyano-7-deazaguanine reductase: BST96_18330.

De novo pyrimidine biosynthesis, glutamine (+ PRPP) => UMP (module M00051, partly present)
1. L-Glutamine <=> Carbamoyl phosphate. 2 ATP + L-Glutamine + HCO3- + H2O <=> 2 ADP + Orthophosphate + L-Glutamate + Carbamoyl phosphate (R00575, EC 6.3.5.5). Catalysed by carbamoyl-phosphate synthase large subunit: carB (BST96_03585); carbamoyl-phosphate synthase small subunit: BST96_03590.
2. Carbamoyl phosphate <=> N-Carbamoyl-L-aspartate. Carbamoyl phosphate + L-Aspartate <=> Orthophosphate + N-Carbamoyl-L-aspartate (R01397, EC 2.1.3.2). Catalysed by aspartate carbamoyltransferase catalytic subunit: BST96_01170.
3. N-Carbamoyl-L-aspartate <=> (S)-Dihydroorotate. (S)-Dihydroorotate + H2O <=> N-Carbamoyl-L-aspartate (R01993, EC 3.5.2.3). Catalysed by dihydroorotase: BST96_10800.
4. (S)-Dihydroorotate <=> Orotate. (S)-Dihydroorotate + NAD+ <=> Orotate + H+ + NADH (R01869, EC 1.3.1.14). Catalysed by dihydroorotate dehydrogenase electron transfer subunit: BST96_19920.
5. Orotate + 5-Phospho-alpha-D-ribose 1-diphosphate <=> Orotidine 5'-phosphate. Orotidine 5'-phosphate + Diphosphate <=> Orotate + 5-Phospho-alpha-D-ribose 1-diphosphate (R01870, EC 2.4.2.10). Catalysed by orotate phosphoribosyltransferase: BST96_08570.
6. Orotidine 5'-phosphate <=> UMP. Orotidine 5'-phosphate <=> UMP + CO2 (R00965, EC 4.1.1.23). Catalysed by orotidine-5'-phosphate decarboxylase: BST96_01565.

Leucine degradation, leucine => acetoacetate + acetyl-CoA (module M00036, partly present)
1. L-Leucine <=> 4-Methyl-2-oxopentanoate. L-Leucine + 2-Oxoglutarate <=> 4-Methyl-2-oxopentanoate + L-Glutamate (R01090, EC 2.6.1.42). Catalysed by branched-chain amino acid aminotransferase: BST96_07080.
2. 4-Methyl-2-oxopentanoate + Enzyme N6-(lipoyl)lysine => [Dihydrolipoyllysine-residue (2-methylpropanoyl)transferase] S-(3-methylbutanoyl)dihydrolipoyllysine. Reaction R07601 then R07602. No gene is listed for this step.
3. [Dihydrolipoyllysine-residue (2-methylpropanoyl)transferase] S-(3-methylbutanoyl)dihydrolipoyllysine <=> 3-Methylbutanoyl-CoA + Enzyme N6-(dihydrolipoyl)lysine. Reaction R04097. No gene is listed for this step.
4. Enzyme N6-(dihydrolipoyl)lysine <=> Enzyme N6-(lipoyl)lysine. Reaction R07618 (BST96_16930, BST96_19685), as in step 6 of module M00009.
5. From the product of step 3: 3-Methylbutanoyl-CoA <=> 3-Methylcrotonyl-CoA. 3-Methylbutanoyl-CoA + FAD <=> 3-Methylcrotonyl-CoA + FADH2 (R04095, EC 1.3.8.4, 1.3.8.7). Catalysed by acyl-CoA dehydrogenase: BST96_00525, BST96_14425, BST96_14440, BST96_16035, BST96_17635; isovaleryl-CoA dehydrogenase: BST96_20225.
6. 3-Methylcrotonyl-CoA <=> 3-Methylglutaconyl-CoA. ATP + 3-Methylcrotonyl-CoA + HCO3- <=> ADP + Orthophosphate + 3-Methylglutaconyl-CoA (R04138, EC 6.4.1.4). Catalysed by 3-methylcrotonyl-CoA carboxylase alpha subunit: BST96_20210; 3-methylcrotonyl-CoA carboxylase beta subunit: BST96_20220.
7. 3-Methylglutaconyl-CoA <=> (S)-3-Hydroxy-3-methylglutaryl-CoA. (S)-3-Hydroxy-3-methylglutaryl-CoA <=> 3-Methylglutaconyl-CoA + H2O (R02085, EC 4.2.1.18). Catalysed by methylglutaconyl-CoA hydratase: BST96_20215.
8. (S)-3-Hydroxy-3-methylglutaryl-CoA <=> Acetoacetate. (S)-3-Hydroxy-3-methylglutaryl-CoA <=> Acetyl-CoA + Acetoacetate (R01360, EC 4.1.3.4). Catalysed by hydroxymethylglutaryl-CoA lyase: BST96_03975, BST96_04075, BST96_20205.

Pyridoxal phosphate biosynthesis, erythrose-4P => pyridoxal-P (module M00124, partly present)
1. D-Erythrose 4-phosphate <=> 4-Phospho-D-erythronate. D-Erythrose 4-phosphate + NAD+ + H2O <=> 4-Phospho-D-erythronate + NADH + H+ (R01825, EC 1.2.1.72). Catalysed by D-erythrose 4-phosphate dehydrogenase: gapA (BST96_06010).
2. 4-Phospho-D-erythronate <=> 2-Oxo-3-hydroxy-4-phosphobutanoate. 4-Phospho-D-erythronate + NAD+ <=> 2-Oxo-3-hydroxy-4-phosphobutanoate + NADH + H+ (R04210, EC 1.1.1.290). Catalysed by erythronate-4-phosphate dehydrogenase: BST96_18400.
3. 2-Oxo-3-hydroxy-4-phosphobutanoate <=> O-Phospho-4-hydroxy-L-threonine. O-Phospho-4-hydroxy-L-threonine + 2-Oxoglutarate <=> 2-Oxo-3-hydroxy-4-phosphobutanoate + L-Glutamate (R05085, EC 2.6.1.52). Catalysed by phosphoserine aminotransferase: BST96_13485.
4. O-Phospho-4-hydroxy-L-threonine <=> 2-Amino-3-oxo-4-phosphonooxybutyrate. O-Phospho-4-hydroxy-L-threonine + NAD+ <=> 2-Amino-3-oxo-4-phosphonooxybutyrate + NADH + H+ (R05681, EC 1.1.1.262). Catalysed by 4-hydroxythreonine-4-phosphate dehydrogenase: BST96_09315.
5. 2-Amino-3-oxo-4-phosphonooxybutyrate <=> 3-Amino-2-oxopropyl phosphate. 2-Amino-3-oxo-4-phosphonooxybutyrate <=> 3-Amino-2-oxopropyl phosphate + CO2 (R07406, EC 1.1.1.262). Catalysed by 4-hydroxythreonine-4-phosphate dehydrogenase: BST96_09315.
6. 3-Amino-2-oxopropyl phosphate <=> Pyridoxine phosphate. 3-Amino-2-oxopropyl phosphate + 1-Deoxy-D-xylulose 5-phosphate <=> Pyridoxine phosphate + Orthophosphate + 2 H2O (R05838, EC 2.6.99.2). Catalysed by pyridoxine 5-phosphate synthase: BST96_13405.
7. Pyridoxine phosphate <=> Pyridoxal phosphate. Reaction R00278. No gene is listed for this step.

Arginine biosynthesis, glutamate => acetylcitrulline => arginine (module M00845, partly present)
1. L-Glutamate <=> N-Acetyl-L-glutamate. Acetyl-CoA + L-Glutamate <=> CoA + N-Acetyl-L-glutamate (R00259, EC 2.3.1.1). Catalysed by glutamate N-acetyltransferase / amino-acid N-acetyltransferase: BST96_11710; amino-acid N-acetyltransferase: BST96_07110.
2. N-Acetyl-L-glutamate <=> N-Acetyl-L-glutamate 5-phosphate. ATP + N-Acetyl-L-glutamate <=> ADP + N-Acetyl-L-glutamate 5-phosphate (R02649, EC 2.7.2.8). Catalysed by acetylglutamate kinase: BST96_08590.
3. N-Acetyl-L-glutamate 5-phosphate <=> N-Acetyl-L-glutamate 5-semialdehyde. Reaction R03443. No gene is listed for this step.
4. N-Acetyl-L-glutamate 5-semialdehyde <=> N-Acetylornithine. N-Acetylornithine + 2-Oxoglutarate <=> N-Acetyl-L-glutamate 5-semialdehyde + L-Glutamate (R02283, EC 2.6.1.11). Catalysed by acetylornithine/N-succinyldiaminopimelate aminotransferase: BST96_10755.
5. N-Acetylornithine + Carbamoyl phosphate <=> N-Acetyl-L-citrulline. Reaction R07245. No gene is listed for this step.
6. N-Acetyl-L-citrulline <=> L-Citrulline. N-Acetyl-L-citrulline + H2O <=> Acetate + L-Citrulline (R09107, EC 3.5.1.16). Catalysed by acetylornithine deacetylase: BST96_07105.
7. L-Citrulline + L-Aspartate <=> N-(L-Arginino)succinate. Reaction R01954 (BST96_10810), as in step 2 of module M00844.
8. N-(L-Arginino)succinate <=> L-Arginine + Fumarate. Reaction R01086 (BST96_08460), as in step 3 of module M00844.

Ornithine biosynthesis, glutamate => ornithine (module M00028, partly present)
1. L-Glutamate <=> N-Acetyl-L-glutamate. Reaction R00259 (BST96_11710, BST96_07110), as in step 1 of module M00845.
2. N-Acetyl-L-glutamate <=> N-Acetyl-L-glutamate 5-phosphate. Reaction R02649 (BST96_08590), as in step 2 of module M00845.
3. N-Acetyl-L-glutamate 5-phosphate <=> N-Acetyl-L-glutamate 5-semialdehyde. Reaction R03443. No gene is listed for this step.
4. N-Acetyl-L-glutamate 5-semialdehyde <=> N-Acetylornithine. Reaction R02283 (BST96_10755), as in step 4 of module M00845.
5. N-Acetylornithine <=> L-Ornithine. N-Acetylornithine + H2O <=> Acetate + L-Ornithine (R00669, EC 3.5.1.16). Catalysed by acetylornithine deacetylase: BST96_07105. Alternatively: N-Acetylornithine + L-Glutamate <=> L-Ornithine + N-Acetyl-L-glutamate (R02282, EC 2.3.1.35). Catalysed by glutamate N-acetyltransferase / amino-acid N-acetyltransferase: BST96_11710.

F420 biosynthesis, archaea (module M00378, partly present)
1. 5-Amino-6-(1-D-ribitylamino)uracil <=> 5-Amino-5-(4-hydroxybenzyl)-6-(D-ribitylimino)-5,6-dihydrouracil. 5-Amino-6-(1-D-ribitylamino)uracil + L-Tyrosine + S-Adenosyl-L-methionine <=> 5-Amino-5-(4-hydroxybenzyl)-6-(D-ribitylimino)-5,6-dihydrouracil + Iminoglycine + L-Methionine + 5'-Deoxyadenosine (R12161, EC 2.5.1.147). Catalysed by FO synthase: BST96_15205.
2. 5-Amino-5-(4-hydroxybenzyl)-6-(D-ribitylimino)-5,6-dihydrouracil <=> 7,8-Didemethyl-8-hydroxy-5-deazariboflavin. 5-Amino-5-(4-hydroxybenzyl)-6-(D-ribitylimino)-5,6-dihydrouracil + S-Adenosyl-L-methionine <=> 7,8-Didemethyl-8-hydroxy-5-deazariboflavin + Ammonia + L-Methionine + 5'-Deoxyadenosine (R12162, EC 4.3.1.32). Catalysed by FO synthase: BST96_15205.
3. New starting compound: (2S)-2-Phospholactate <=> (2S)-Lactyl-2-diphospho-5'-guanosine. Reaction R09397. No gene is listed for this step.
4. (2S)-Lactyl-2-diphospho-5'-guanosine + 7,8-Didemethyl-8-hydroxy-5-deazariboflavin <=> Coenzyme F420-0. 7,8-Didemethyl-8-hydroxy-5-deazariboflavin + (2S)-Lactyl-2-diphospho-5'-guanosine <=> Coenzyme F420-0 + GMP (R09398, EC 2.7.8.28). Catalysed by LPPG:FO 2-phospho-L-lactate transferase: BST96_15200.
5. Coenzyme F420-0 <=> Coenzyme F420-1. Coenzyme F420-0 + GTP + L-Glutamate <=> Coenzyme F420-1 + GDP + Orthophosphate (R09399, EC 6.3.2.31). Catalysed by coenzyme F420-0:L-glutamate ligase / coenzyme F420-1:gamma-L-glutamate ligase: BST96_15195.
6. Coenzyme F420-1 <=> Coenzyme F420. Coenzyme F420-1 + GTP + L-Glutamate <=> Coenzyme F420 + GDP + Orthophosphate (R09400, EC 6.3.2.34). Catalysed by coenzyme F420-0:L-glutamate ligase / coenzyme F420-1:gamma-L-glutamate ligase: BST96_15195.

Pyrimidine deoxyribonucleotide biosynthesis, UDP => dTTP (module M00938, partly present)
1. UDP <=> dUDP. Reaction R02018 (BST96_10740, BST96_10735), as in step 7 of module M00053.
2. dUDP <=> dUTP. Reaction R02331 (BST96_19225), as in step 8 of module M00053.
3. dUTP <=> dUMP. Reaction R02100. No gene is listed for this step.
4. dUMP <=> dTMP. dUMP + 5,10-Methylenetetrahydrofolate <=> Dihydrofolate + dTMP (R02101, EC 2.1.1.45). Catalysed by thymidylate synthase: BST96_05855.
5. dTMP <=> dTDP. ATP + dTMP <=> ADP + dTDP (R02094, EC 2.7.4.9). Catalysed by dTMP kinase: BST96_16350.
6. dTDP <=> dTTP. ATP + dTDP <=> ADP + dTTP (R02093, EC 2.7.4.6). Catalysed by nucleoside-diphosphate kinase: BST96_19225.

Methylcitrate cycle (module M00982, partly present)
1. Oxaloacetate + Propanoyl-CoA <=> 2-Methylcitrate. Reaction R00931. No gene is listed for this step.
2. 2-Methylcitrate <=> 2-Methyl-trans-aconitate. Reaction R11263. No gene is listed for this step.
3. 2-Methyl-trans-aconitate <=> (Z)-But-2-ene-1,2,3-tricarboxylate. Reaction R11264. No gene is listed for this step.
4. (Z)-But-2-ene-1,2,3-tricarboxylate <=> (2S,3R)-3-Hydroxybutane-1,2,3-tricarboxylate. (2S,3R)-3-Hydroxybutane-1,2,3-tricarboxylate <=> (Z)-But-2-ene-1,2,3-tricarboxylate + H2O (R04425, EC 4.2.1.99). Catalysed by aconitate hydratase 2 / 2-methylisocitrate dehydratase: BST96_18545.
5. (2S,3R)-3-Hydroxybutane-1,2,3-tricarboxylate <=> Succinate. (2S,3R)-3-Hydroxybutane-1,2,3-tricarboxylate <=> Pyruvate + Succinate (R00409, EC 4.1.3.30). Catalysed by isocitrate/methylisocitrate lyase: BST96_03620.
6. Succinate <=> Fumarate. Reaction R02164 (BST96_19705, sdhB, BST96_19715, BST96_19710), as in step 8 of module M00009.
7. Fumarate <=> (S)-Malate. Reaction R01082 (BST96_01270), as in step 9 of module M00009.
8. (S)-Malate <=> Oxaloacetate. Reaction R00342 (BST96_15540), as in step 10 of module M00009.

GABA (gamma-Aminobutyrate) shunt (module M00027, partly present)
1. L-Glutamate <=> 4-Aminobutanoate. Reaction R00261. No gene is listed for this step.
2. 4-Aminobutanoate <=> Succinate semialdehyde. 4-Aminobutanoate + 2-Oxoglutarate <=> Succinate semialdehyde + L-Glutamate (R01648, EC 2.6.1.19). Catalysed by 4-aminobutyrate aminotransferase / (S)-3-amino-2-methylpropionate transaminase / 5-aminovalerate transaminase: BST96_18790. Alternatively: 4-Aminobutanoate + Pyruvate <=> Succinate semialdehyde + L-Alanine (R10178, EC 2.6.1.96). Catalysed by 4-aminobutyrate---pyruvate transaminase: BST96_06695.
3. Succinate semialdehyde <=> Succinate. Succinate semialdehyde + NAD+ + H2O <=> Succinate + NADH + H+ (R00713, EC 1.2.1.16). Catalysed by succinate-semialdehyde dehydrogenase / glutarate-semialdehyde dehydrogenase: gabD (BST96_06700), gabD (BST96_16850). Alternatively: Succinate semialdehyde + NADP+ + H2O <=> Succinate + NADPH + H+ (R00714, EC 1.2.1.16, 1.2.1.79). Catalysed by succinate-semialdehyde dehydrogenase / glutarate-semialdehyde dehydrogenase: gabD.

ADP-LDmanHep biosynthesis, sedoheptulose-7P => ADP-LDmanHep (module M00064, partly present)
1. Sedoheptulose 7-phosphate <=> D-glycero-beta-D-manno-Heptose 7-phosphate (R05645, EC 5.3.1.28). Catalysed by D-sedoheptulose 7-phosphate isomerase: BST96_12585.
2. D-glycero-beta-D-manno-Heptose 7-phosphate <=> D-glycero-beta-D-manno-Heptose 1,7-bisphosphate. ATP + D-glycero-beta-D-manno-Heptose 7-phosphate <=> ADP + D-glycero-beta-D-manno-Heptose 1,7-bisphosphate (R05646, EC 2.7.1.167). Catalysed by D-beta-D-heptose 7-phosphate kinase / D-beta-D-heptose 1-phosphate adenosyltransferase: BST96_06830.
3. D-glycero-beta-D-manno-Heptose 1,7-bisphosphate <=> D-glycero-beta-D-manno-Heptose 1-phosphate. D-glycero-beta-D-manno-Heptose 1,7-bisphosphate + H2O <=> D-glycero-beta-D-manno-Heptose 1-phosphate + Orthophosphate (R05647, EC 3.1.3.82). Catalysed by D-glycero-D-manno-heptose 1,7-bisphosphate phosphatase: BST96_07815.
4. D-glycero-beta-D-manno-Heptose 1-phosphate <=> ADP-D-glycero-beta-D-manno-heptose. ATP + D-glycero-beta-D-manno-Heptose 1-phosphate <=> Diphosphate + ADP-D-glycero-beta-D-manno-heptose (R05644, EC 2.7.7.70). Catalysed by D-beta-D-heptose 7-phosphate kinase / D-beta-D-heptose 1-phosphate adenosyltransferase: BST96_06830.
5. ADP-D-glycero-beta-D-manno-heptose <=> ADP-L-glycero-beta-D-manno-heptose. Reaction R05176. No gene is listed for this step.

Biotin biosynthesis, pimeloyl-ACP/CoA => biotin (module M00123, partly present)
1. Pimeloyl-[acyl-carrier protein] <=> 8-Amino-7-oxononanoate. Pimeloyl-[acyl-carrier protein] + L-Alanine <=> 8-Amino-7-oxononanoate + Acyl-carrier protein + CO2 (R10124, EC 2.3.1.47). Catalysed by 8-amino-7-oxononanoate synthase: BST96_08895.
2. New starting compound: Pimeloyl-CoA <=> 8-Amino-7-oxononanoate. Pimeloyl-CoA + L-Alanine <=> 8-Amino-7-oxononanoate + CoA + CO2 (R03210, EC 2.3.1.47). Catalysed by 8-amino-7-oxononanoate synthase: BST96_08895.
3. 8-Amino-7-oxononanoate <=> 7,8-Diaminononanoate. Reaction R03231. No gene is listed for this step.
4. 7,8-Diaminononanoate <=> Dethiobiotin. ATP + 7,8-Diaminononanoate + CO2 <=> ADP + Orthophosphate + Dethiobiotin (R03182, EC 6.3.3.3). Catalysed by dethiobiotin synthetase: BST96_08905.
5. Dethiobiotin <=> Biotin. Dethiobiotin + Sulfur donor + 2 S-Adenosyl-L-methionine + 2 e- + 2 H+ <=> Biotin + 2 L-Methionine + 2 5'-Deoxyadenosine (R01078, EC 2.8.1.6). Catalysed by biotin synthase: BST96_08890.

Assimilatory sulfate reduction, sulfate => H2S (module M00176, partly present)
1. Sulfate <=> Adenylyl sulfate. ATP + Sulfate <=> Diphosphate + Adenylyl sulfate (R00529, EC 2.7.7.4). Catalysed by sulfate adenylyltransferase: BST96_13040.
2. Adenylyl sulfate <=> 3'-Phosphoadenylyl sulfate. ATP + Adenylyl sulfate <=> ADP + 3'-Phosphoadenylyl sulfate (R00509, EC 2.7.1.25). Catalysed by adenylylsulfate kinase: BST96_13035.
3. 3'-Phosphoadenylyl sulfate <=> Sulfite. Thioredoxin + 3'-Phosphoadenylyl sulfate <=> Thioredoxin disulfide + Sulfite + Adenosine 3',5'-bisphosphate (R02021, EC 1.8.4.8). Catalysed by phosphoadenosine phosphosulfate reductase: BST96_19975.
4. Sulfite <=> Hydrogen sulfide. Hydrogen sulfide + 3 NADP+ + 3 H2O <=> Sulfite + 3 NADPH + 3 H+ (R00858, EC 1.8.1.2). Catalysed by sulfite reductase (NADPH) hemoprotein beta-component: BST96_16460.

Betaine degradation, bacteria, betaine => pyruvate (module M00975, partly present)
1. Betaine <=> N,N-Dimethylglycine. Reaction R13016. No gene is listed for this step.
2. N,N-Dimethylglycine <=> Sarcosine. Reaction R01564 or R01565 or R13028. No gene is listed for this step.
3. Sarcosine <=> Glycine. Sarcosine + H2O + Oxygen <=> Glycine + Formaldehyde + Hydrogen peroxide (R00610, EC 1.5.3.1). Catalysed by sarcosine oxidase, subunit alpha: BST96_06715; sarcosine oxidase, subunit gamma: BST96_06720. Alternatively: Sarcosine + Tetrahydrofolate + Oxygen <=> Glycine + 5,10-Methylenetetrahydrofolate + Hydrogen peroxide (R12967, EC 1.5.3.24). Catalysed by sarcosine oxidase, subunit alpha: BST96_06715; sarcosine oxidase, subunit gamma: BST96_06720.
4. Glycine <=> L-Serine. Reaction R00945 (glyA), as in step 6 of module M00532.
5. L-Serine <=> Pyruvate. L-Serine <=> Pyruvate + Ammonia (R00220, EC 4.3.1.17, 4.3.1.19). Catalysed by L-serine dehydratase: BST96_19365; threonine dehydratase: BST96_05955.

Adenine ribonucleotide degradation, AMP => Urate (module M00958, partly present)
1. AMP <=> IMP. Reaction R00181. No gene is listed for this step.
2. IMP <=> Inosine. IMP + H2O <=> Inosine + Orthophosphate (R01126, EC 3.1.3.5, 3.1.3.-). Catalysed by 5'-nucleotidase: BST96_19505; 5'/3'-nucleotidase: BST96_03390, BST96_09145; GMP/IMP 5'-nucleotidase: BST96_05515.
3. From the substrate of step 1: AMP <=> Adenosine. AMP + H2O <=> Adenosine + Orthophosphate (R00183, EC 3.1.3.5). Catalysed by 5'-nucleotidase: BST96_19505; 5'/3'-nucleotidase: BST96_03390, BST96_09145.
4. Adenosine <=> Inosine. Adenosine + H2O <=> Inosine + Ammonia (R01560, EC 3.5.4.4). Catalysed by purine-nucleoside/S-methyl-5'-thioadenosine phosphorylase / adenosine deaminase: BST96_01080.
5. Inosine <=> Hypoxanthine. Inosine + Orthophosphate <=> Hypoxanthine + alpha-D-Ribose 1-phosphate (R01863, EC 2.4.2.1). Catalysed by purine-nucleoside/S-methyl-5'-thioadenosine phosphorylase / adenosine deaminase: BST96_01080; purine/pyrimidine-nucleoside phosphorylase: BST96_11190.
6. Hypoxanthine <=> Xanthine. Reaction R01768 or R01769. No gene is listed for this step.
7. Xanthine <=> Urate. Reaction R02103 or R02107. No gene is listed for this step.

C10-C20 isoprenoid biosynthesis, bacteria (module M00364, partly present)
1. Dimethylallyl diphosphate + Isopentenyl diphosphate <=> Geranyl diphosphate. Dimethylallyl diphosphate + Isopentenyl diphosphate <=> Diphosphate + Geranyl diphosphate (R01658, EC 2.5.1.1). Catalysed by geranylgeranyl diphosphate synthase, type II: BST96_04670.
2. Geranyl diphosphate + Isopentenyl diphosphate <=> trans,trans-Farnesyl diphosphate. Geranyl diphosphate + Isopentenyl diphosphate <=> Diphosphate + trans,trans-Farnesyl diphosphate (R02003, EC 2.5.1.10). Catalysed by geranylgeranyl diphosphate synthase, type II: BST96_04670.
3. trans,trans-Farnesyl diphosphate + Isopentenyl diphosphate <=> Geranylgeranyl diphosphate. trans,trans-Farnesyl diphosphate + Isopentenyl diphosphate <=> Diphosphate + Geranylgeranyl diphosphate (R02061, EC 2.5.1.29). Catalysed by geranylgeranyl diphosphate synthase, type II: BST96_04670.

CMP-KDO biosynthesis, ribulose-5P => CMP-KDO (module M00063, partly present)
1. D-Ribulose 5-phosphate <=> D-Arabinose 5-phosphate. D-Arabinose 5-phosphate <=> D-Ribulose 5-phosphate (R01530, EC 5.3.1.13). Catalysed by arabinose-5-phosphate isomerase: BST96_12495.
2. D-Arabinose 5-phosphate <=> 3-Deoxy-D-manno-octulosonate 8-phosphate. 3-Deoxy-D-manno-octulosonate 8-phosphate + Orthophosphate <=> Phosphoenolpyruvate + D-Arabinose 5-phosphate + H2O (R03254, EC 2.5.1.55). Catalysed by 2-dehydro-3-deoxyphosphooctonate aldolase (KDO 8-P synthase): BST96_00665.
3. 3-Deoxy-D-manno-octulosonate 8-phosphate <=> 3-Deoxy-D-manno-octulosonate. Reaction R03350. No gene is listed for this step.
4. 3-Deoxy-D-manno-octulosonate <=> CMP-3-deoxy-D-manno-octulosonate. CTP + 3-Deoxy-D-manno-octulosonate <=> Diphosphate + CMP-3-deoxy-D-manno-octulosonate (R03351, EC 2.7.7.38). Catalysed by 3-deoxy-manno-octulosonate cytidylyltransferase (CMP-KDO synthetase): BST96_18050.

C1-unit interconversion, prokaryotes (module M00140, partly present)
1. Tetrahydrofolate <=> 5,10-Methylenetetrahydrofolate. Reaction R00945 (glyA), as in step 6 of module M00532.
2. 5,10-Methylenetetrahydrofolate <=> 5,10-Methenyltetrahydrofolate. 5,10-Methylenetetrahydrofolate + NADP+ <=> 5,10-Methenyltetrahydrofolate + NADPH (R01220, EC 1.5.1.5). Catalysed by methylenetetrahydrofolate dehydrogenase (NADP+) / methenyltetrahydrofolate cyclohydrolase: BST96_18900.
3. 5,10-Methenyltetrahydrofolate <=> 10-Formyltetrahydrofolate. 5,10-Methenyltetrahydrofolate + H2O <=> 10-Formyltetrahydrofolate + H+ (R01655, EC 3.5.4.9). Catalysed by methylenetetrahydrofolate dehydrogenase (NADP+) / methenyltetrahydrofolate cyclohydrolase: BST96_18900.
4. 10-Formyltetrahydrofolate <=> Tetrahydrofolate. Reaction R00943. No gene is listed for this step.

Isoleucine biosynthesis, pyruvate => 2-oxobutanoate (module M00535, partly present)
1. Pyruvate <=> (R)-2-Methylmalate. Reaction R07399. No gene is listed for this step.
2. (R)-2-Methylmalate <=> 2-Methylmaleate. (R)-2-Methylmalate <=> 2-Methylmaleate + H2O (R03896, EC 4.2.1.35). Catalysed by 3-isopropylmalate/(R)-2-methylmalate dehydratase large subunit: BST96_04010, BST96_18635; 3-isopropylmalate/(R)-2-methylmalate dehydratase small subunit: BST96_04015, BST96_18630.
3. 2-Methylmaleate <=> D-erythro-3-Methylmalate. 2-Methylmaleate + H2O <=> D-erythro-3-Methylmalate (R03898, EC 4.2.1.35). Catalysed by 3-isopropylmalate/(R)-2-methylmalate dehydratase large subunit: BST96_04010, BST96_18635; 3-isopropylmalate/(R)-2-methylmalate dehydratase small subunit: BST96_04015, BST96_18630.
4. D-erythro-3-Methylmalate <=> 2-Oxobutanoate. 2-Oxobutanoate + CO2 + NADH + H+ <=> D-erythro-3-Methylmalate + NAD+ (R00994, EC 1.1.1.85). Catalysed by 3-isopropylmalate dehydrogenase: BST96_18625.

Thiamine salvage pathway, HMP/HET => TMP (module M00899, partly present)
1. 5-(2-Hydroxyethyl)-4-methylthiazole <=> 4-Methyl-5-(2-phosphooxyethyl)thiazole. Reaction R04448. No gene is listed for this step.
2. New starting compound: 4-Amino-5-hydroxymethyl-2-methylpyrimidine <=> 4-Amino-2-methyl-5-(phosphooxymethyl)pyrimidine. ATP + 4-Amino-5-hydroxymethyl-2-methylpyrimidine <=> ADP + 4-Amino-2-methyl-5-(phosphooxymethyl)pyrimidine (R03471, EC 2.7.1.49). Catalysed by hydroxymethylpyrimidine/phosphomethylpyrimidine kinase: BST96_09995; hydroxymethylpyrimidine kinase / phosphomethylpyrimidine kinase / thiamine-phosphate diphosphorylase: BST96_09965.
3. 4-Amino-2-methyl-5-(phosphooxymethyl)pyrimidine <=> 4-Amino-5-hydroxymethyl-2-methylpyrimidine diphosphate. ATP + 4-Amino-2-methyl-5-(phosphooxymethyl)pyrimidine <=> ADP + 4-Amino-5-hydroxymethyl-2-methylpyrimidine diphosphate (R04509, EC 2.7.4.7). Catalysed by hydroxymethylpyrimidine/phosphomethylpyrimidine kinase: BST96_09995; hydroxymethylpyrimidine kinase / phosphomethylpyrimidine kinase / thiamine-phosphate diphosphorylase: BST96_09965.
4. 4-Amino-5-hydroxymethyl-2-methylpyrimidine diphosphate + 4-Methyl-5-(2-phosphooxyethyl)thiazole <=> Thiamin monophosphate. 4-Amino-5-hydroxymethyl-2-methylpyrimidine diphosphate + 4-Methyl-5-(2-phosphooxyethyl)thiazole <=> Diphosphate + Thiamin monophosphate (R03223, EC 2.5.1.3). Catalysed by hydroxymethylpyrimidine kinase / phosphomethylpyrimidine kinase / thiamine-phosphate diphosphorylase: BST96_09965.

Methionine degradation (module M00035, partly present)
1. L-Methionine <=> S-Adenosyl-L-methionine. Orthophosphate + Diphosphate + S-Adenosyl-L-methionine <=> ATP + L-Methionine + H2O (R00177, EC 2.5.1.6). Catalysed by S-adenosylmethionine synthetase: BST96_03050, BST96_06025.
2. S-Adenosyl-L-methionine <=> S-Adenosyl-L-homocysteine. Reaction R04858. No gene is listed for this step.
3. S-Adenosyl-L-homocysteine <=> L-Homocysteine. S-Adenosyl-L-homocysteine + H2O <=> Adenosine + L-Homocysteine (R00192, EC 3.13.2.1). Catalysed by adenosylhomocysteinase: BST96_03045, BST96_06030.
4. L-Serine + L-Homocysteine <=> L-Cystathionine. Reaction R01290. No gene is listed for this step.

GABA biosynthesis, eukaryotes, putrescine => GABA (module M00135, partly present)
1. Putrescine <=> N-Acetylputrescine. Reaction R01156. No gene is listed for this step.
2. N-Acetylputrescine <=> N4-Acetylaminobutanal. N-Acetylputrescine + H2O + Oxygen <=> N4-Acetylaminobutanal + Ammonia + Hydrogen peroxide (R04025, EC 1.4.3.4). Catalysed by monoamine oxidase: BST96_13020.
3. N4-Acetylaminobutanal <=> 4-Acetamidobutanoate. N4-Acetylaminobutanal + NAD+ + H2O <=> 4-Acetamidobutanoate + NADH + H+ (R05050, EC 1.2.1.3). Catalysed by aldehyde dehydrogenase (NAD+): BST96_02605, BST96_16835, BST96_17860, BST96_20125, BST96_20245.
4. 4-Acetamidobutanoate <=> 4-Aminobutanoate. Reaction R01987. No gene is listed for this step.

Propanoyl-CoA metabolism, propanoyl-CoA => succinyl-CoA (module M00741, partly present)
1. Propanoyl-CoA <=> (S)-Methylmalonyl-CoA. Reaction R01859. No gene is listed for this step.
2. (S)-Methylmalonyl-CoA <=> (R)-Methylmalonyl-CoA. (R)-Methylmalonyl-CoA <=> (S)-Methylmalonyl-CoA (R02765, EC 5.1.99.1). Catalysed by methylmalonyl-CoA/ethylmalonyl-CoA epimerase: BST96_07520, BST96_11065, BST96_19455.
3. (R)-Methylmalonyl-CoA <=> Succinyl-CoA (R00833, EC 5.4.99.2). Catalysed by methylmalonyl-CoA mutase: BST96_19450.

UDP-Glc biosynthesis, Glc => UDP-Glc (module M00549, partly present)
1. alpha-D-Glucose <=> alpha-D-Glucose 6-phosphate. Reaction R01786 or R02189. No gene is listed for this step.
2. alpha-D-Glucose 6-phosphate <=> D-Glucose 1-phosphate. D-Glucose 1-phosphate <=> alpha-D-Glucose 6-phosphate (R00959, EC 5.4.2.2). Catalysed by phosphomannomutase / phosphoglucomutase: BST96_08595.
3. D-Glucose 1-phosphate <=> UDP-glucose. UTP + D-Glucose 1-phosphate <=> Diphosphate + UDP-glucose (R00289, EC 2.7.7.9). Catalysed by UTP--glucose-1-phosphate uridylyltransferase: BST96_10455.

Chondroitin sulfate degradation (module M00077, partly present)
1. (GalNAc)2 (GlcA)1 (S)2 <=> (GalNAc)2 (GlcA)1 (S)1. G12336 + H2O <=> G13043 + Sulfate (R07823, EC 3.1.6.12). Catalysed by arylsulfatase B: BST96_10725.
2. (GalNAc)2 (GlcA)1 (S)1 <=> DWA-2. G13043 + H2O <=> DWA-2 + N-Acetylgalactosamine (R07824, EC 3.2.1.35). Catalysed by hyaluronoglucosaminidase: BST96_16375.

Guanine ribonucleotide degradation, GMP => Urate (module M00959, partly present)
1. GMP <=> Guanosine. GMP + H2O <=> Guanosine + Orthophosphate (R01227, EC 3.1.3.5, 3.1.3.-). Catalysed by 5'-nucleotidase: BST96_19505; 5'/3'-nucleotidase: BST96_03390, BST96_09145; GMP/IMP 5'-nucleotidase: BST96_05515.
2. Guanosine <=> Guanine. Guanosine + Orthophosphate <=> Guanine + alpha-D-Ribose 1-phosphate (R02147, EC 2.4.2.1). Catalysed by purine-nucleoside/S-methyl-5'-thioadenosine phosphorylase / adenosine deaminase: BST96_01080; purine/pyrimidine-nucleoside phosphorylase: BST96_11190.
3. Guanine <=> Xanthine. Reaction R01676. No gene is listed for this step.
4. Xanthine <=> Urate. Reaction R02103 or R02107. No gene is listed for this step.

GDP-DDmanHep biosynthesis, sedoheptulose-7P => GDP-DDmanHep (module M01028, partly present)
1. Sedoheptulose 7-phosphate <=> D-glycero-alpha-D-manno-Heptose 7-phosphate (R09769, EC 5.3.1.28). Catalysed by D-sedoheptulose 7-phosphate isomerase: BST96_12585.
2. D-glycero-alpha-D-manno-Heptose 7-phosphate <=> D-glycero-alpha-D-manno-Heptose 1,7-bisphosphate. Reaction R09770. No gene is listed for this step.
3. D-glycero-alpha-D-manno-Heptose 1,7-bisphosphate <=> D-glycero-alpha-D-manno-Heptose 1-phosphate. D-glycero-alpha-D-manno-Heptose 1,7-bisphosphate + H2O <=> D-glycero-alpha-D-manno-Heptose 1-phosphate + Orthophosphate (R09771, EC 3.1.3.83). Catalysed by D-glycero-D-manno-heptose 1,7-bisphosphate phosphatase: BST96_07815.
4. D-glycero-alpha-D-manno-Heptose 1-phosphate <=> GDP-D-glycero-alpha-D-manno-heptose. Reaction R09772. No gene is listed for this step.

UDP-GalNAcA biosynthesis, UDP-GlcNAc => UDP-GalNAcA (module M01036, partly present)
1. UDP-N-acetyl-alpha-D-glucosamine <=> UDP-N-acetyl-2-amino-2-deoxy-D-glucuronate. UDP-N-acetyl-alpha-D-glucosamine + 2 NAD+ + H2O <=> UDP-N-acetyl-2-amino-2-deoxy-D-glucuronate + 2 NADH + 2 H+ (R00421, EC 1.1.1.136). Catalysed by UDP-N-acetyl-D-glucosamine/UDP-N-acetyl-D-galactosamine dehydrogenase: BST96_10470.
2. UDP-N-acetyl-2-amino-2-deoxy-D-glucuronate <=> UDP-N-acetyl-D-galactosaminuronic acid. Reaction R08706. No gene is listed for this step.
3. From the substrate of step 1: UDP-N-acetyl-alpha-D-glucosamine <=> UDP-N-acetyl-D-galactosamine. Reaction R00418. No gene is listed for this step.
4. UDP-N-acetyl-D-galactosamine <=> UDP-N-acetyl-D-galactosaminuronic acid. UDP-N-acetyl-D-galactosamine + 2 NAD+ + H2O <=> UDP-N-acetyl-D-galactosaminuronic acid + 2 NADH + 2 H+ (R06894, EC 1.1.1.-). Catalysed by UDP-N-acetyl-D-glucosamine/UDP-N-acetyl-D-galactosamine dehydrogenase: BST96_10470.

Dimethylsulfoniopropionate (DMSP) degradation, demethylation pathway, DMSP => methanethiol (module M00990, partly present)
1. S,S-Dimethyl-beta-propiothetin <=> 3-(Methylthio)propanoate. Reaction R10333. No gene is listed for this step.
2. 3-(Methylthio)propanoate <=> 3-(Methylthio)propanoyl-CoA. ATP + 3-(Methylthio)propanoate + CoA <=> AMP + Diphosphate + 3-(Methylthio)propanoyl-CoA (R10820, EC 6.2.1.44). Catalysed by 3-(methylthio)propionyl---CoA ligase: BST96_20060.
